matlab (sysbiolux/ISB705MetabolicNetworkModeling): Oxidative phosphorylation (part 2 of 2)
Organism: Homo sapiens
10 reactions and 101 genes.

(continued) and ATP5PD and ATP5PF and ATP5MF and ATP5ME and ATP5PB) or (ATP5MG and NSF and ATP5MC1 and ATP5MF and ATP5PD and ATP5PF and ATP5ME and ATP5PB) or (ATP5MG and NSF and ATP5PD and ATP5PF and ATP5MC2 and ATP5PB and ATP5MF and ATP5ME) or (NSF and ATP5MF and ATP5PB and ATP5PD and ATP5PF and ATP5ME and ATP5MC3 and ATP5MG) or (ATP5MG and ATP5MC2 and NSF and ATP5PD and ATP5MF and ATP5PB and ATP5PF and ATP5ME) or (NSF and ATP5MF and ATP5PB and ATP5PD and ATP5ME and ATP5MC3 and ATP5MG and ATP5PF) or (ATP5MC2 and NSF and ATP5PB and ATP5PD and ATP5ME and ATP5MG and ATP5MF and ATP5PF) or (ATP5MC3 and NSF and ATP5MF and ATP5PB and ATP5PD and ATP5ME and ATP5MG and ATP5PF) or (NSF and ATP5PD and ATP5PF and ATP5ME and ATP5MC3 and ATP5PB and ATP5MG and ATP5MF) or (NSF and ATP5PB and ATP5PF and ATP5PD and ATP5ME and ATP5MC3 and ATP5MG and ATP5MF) or (ATP5MG and NSF and ATP5PD and ATP5MF and ATP5PB and ATP5PF and ATP5MC1 and ATP5ME) or (NSF and ATP5MF and ATP5PB and ATP5PD and ATP5MC1 and ATP5ME and ATP5MG and ATP5PF) or (NSF and ATP5MF and ATP5PB and ATP5PD and ATP5ME and ATP5MG and ATP5PF and ATP5MC3) or (ATP5MG and NSF and ATP5PD and ATP5PF and ATP5MC2 and ATP5MF and ATP5ME and ATP5PB) or (ATP5MG and NSF and ATP5MC1 and ATP5MF and ATP5PB and ATP5PD and ATP5PF and ATP5ME) or (ATP5MG and ATP5MC2 and NSF and ATP5PD and ATP5PF and ATP5MF and ATP5ME and ATP5PB) or (NSF and ATP5PB and ATP5PD and ATP5PF and ATP5ME and ATP5MG and ATP5MC2 and ATP5MF) or (ATP5MG and NSF and ATP5PD and ATP5MF and ATP5PF and ATP5MC2 and ATP5PB and ATP5ME) or (ATP5MC3 and NSF and ATP5PD and ATP5ME and ATP5PB and ATP5MG and ATP5MF and ATP5PF) or (ATP5MG and ATP5MC2 and NSF and ATP5PD and ATP5MF and ATP5PF and ATP5PB and ATP5ME) or (NSF and ATP5PB and ATP5PD and ATP5ME and ATP5MG and ATP5MF and ATP5MC3 and ATP5PF) or (ATP5MC2 and NSF and ATP5PB and ATP5PD and ATP5PF and ATP5ME and ATP5MG and ATP5MF) or (ATP5MG and NSF and ATP5PD and ATP5MF and ATP5PF and ATP5MC3 and ATP5ME and ATP5PB) or (NSF and ATP5PB and ATP5PD and ATP5ME and ATP5MG and ATP5PF and ATP5MC3 and ATP5MF) or (ATP5MG and NSF and ATP5PD and ATP5MF and ATP5PB and ATP5PF and ATP5ME and ATP5MC3) or (ATP5MG and NSF and ATP5PD and ATP5MF and ATP5PB and ATP5PF and ATP5ME and ATP5MC3) or (ATP5MC3 and NSF and ATP5PB and ATP5PD and ATP5ME and ATP5MG and ATP5PF and ATP5MF) or (ATP5MC3 and ATP5MG and NSF and ATP5PD and ATP5MF and ATP5PB and ATP5PF and ATP5ME) or (NSF and ATP5PB and ATP5PD and ATP5MC1 and ATP5ME and ATP5MG and ATP5MF and ATP5PF) or (ATP5MG and NSF and ATP5PD and ATP5MF and ATP5MC3 and ATP5PF and ATP5ME and ATP5PB) or (NSF and ATP5PD and ATP5PF and ATP5ME and ATP5MC3 and ATP5PB and ATP5MG and ATP5MF) or (ATP5MG and NSF and ATP5PD and ATP5MF and ATP5PB and ATP5MC3 and ATP5PF and ATP5ME) or (ATP5MG and NSF and ATP5PD and ATP5PF and ATP5MF and ATP5ME and ATP5MC3 and ATP5PB) or (NSF and ATP5PB and ATP5PD and ATP5ME and ATP5MC3 and ATP5MG and ATP5MF and ATP5PF) or (ATP5MG and ATP5MC2 and NSF and ATP5PD and ATP5PB and ATP5PF and ATP5MF and ATP5ME) or (NSF and ATP5PF and ATP5PB and ATP5PD and ATP5MC1 and ATP5ME and ATP5MG and ATP5MF) or (ATP5MC3 and NSF and ATP5PD and ATP5PF and ATP5ME and ATP5PB and ATP5MG and ATP5MF) or (ATP5MG and ATP5MC2 and NSF and ATP5PD and ATP5MF and ATP5PF and ATP5ME and ATP5PB) or (ATP5MG and NSF and ATP5PD and ATP5PB and ATP5MF and ATP5MC3 and ATP5PF and ATP5ME) or (ATP5MG and NSF and ATP5PD and ATP5MF and ATP5PB and ATP5PF and ATP5MC3 and ATP5ME) or (NSF and ATP5PB and ATP5PD and ATP5PF and ATP5ME and ATP5MG and ATP5MC2 and ATP5MF) or (ATP5MG and NSF and ATP5PD and ATP5PB and ATP5MF and ATP5MC2 and ATP5PF and ATP5ME) or (ATP5MC3 and ATP5MG and NSF and ATP5PD and ATP5MF and ATP5PF and ATP5ME and ATP5PB) or (NSF and ATP5MF and ATP5PD and ATP5ME and ATP5PB and ATP5MG and ATP5MC2 and ATP5PF) or (NSF and ATP5PB and ATP5PD and ATP5PF and ATP5MC1 and ATP5ME and ATP5MG and ATP5MF) or (ATP5MC2 and NSF and ATP5MF and ATP5PB and ATP5PD and ATP5ME and ATP5MG and ATP5PF) or (ATP5MC3 and ATP5MG and NSF and ATP5PD and ATP5PB and ATP5PF and ATP5MF and ATP5ME) or (ATP5MC3 and ATP5MG and NSF and ATP5PD and ATP5MF and ATP5PF and ATP5ME and ATP5PB) or (ATP5MG and NSF and ATP5PD and ATP5PB and ATP5MF and ATP5MC1 and ATP5PF and ATP5ME) or (ATP5MG and NSF and ATP5PD and ATP5MF and ATP5MC2 and ATP5PB and ATP5PF and ATP5ME) or (ATP5MG and NSF and ATP5MC1 and ATP5PD and ATP5PB and ATP5MF and ATP5PF and ATP5ME) or (ATP5MC3 and ATP5MG and NSF and ATP5PD and ATP5MF and ATP5PB and ATP5PF and ATP5ME) or (ATP5MG and NSF and ATP5MC1 and ATP5PD and ATP5MF and ATP5PB and ATP5PF and ATP5ME) or (ATP5MG and NSF and ATP5PD and ATP5MF and ATP5PB and ATP5PF and ATP5MC1 and ATP5ME) or (ATP5MG and NSF and ATP5PD and ATP5MF and ATP5PF and ATP5ME and ATP5MC3 and ATP5PB) or (ATP5MC2 and NSF and ATP5PB and ATP5PD and ATP5PF and ATP5ME and ATP5MG and ATP5MF) or (ATP5MG and NSF and ATP5MC1 and ATP5PD and ATP5PB and ATP5MF and ATP5PF and ATP5ME) or (NSF and ATP5MF and ATP5PB and ATP5PD and ATP5ME and ATP5MC3 and ATP5MG and ATP5PF) or (NSF and ATP5PB and ATP5PD and ATP5ME and ATP5MC3 and ATP5MG and ATP5PF and ATP5MF) or (ATP5MG and NSF and ATP5MC1 and ATP5PB and ATP5PD and ATP5PF and ATP5MF and ATP5ME) or (ATP5MC3 and ATP5MG and NSF and ATP5PD and ATP5PB and ATP5PF and ATP5MF and ATP5ME) or (ATP5MG and NSF and ATP5PD and ATP5MF and ATP5PF and ATP5MC1 and ATP5ME and ATP5PB) or (ATP5MG and NSF and ATP5MC1 and ATP5PB and ATP5MF and ATP5PD and ATP5PF and ATP5ME) or (ATP5MC3 and NSF and ATP5MF and ATP5PD and ATP5PF and ATP5ME and ATP5PB and ATP5MG) or (ATP5MG and NSF and ATP5PD and ATP5PB and ATP5PF and ATP5MF and ATP5MC3 and ATP5ME) or (ATP5MG and NSF and ATP5PD and ATP5MF and ATP5PF and ATP5MC1 and ATP5ME and ATP5PB) or (ATP5MG and NSF and ATP5PD and ATP5PB and ATP5MF and ATP5PF and ATP5ME and ATP5MC3) or (ATP5MG and NSF and ATP5PD and ATP5MF and ATP5MC2 and ATP5PF and ATP5ME and ATP5PB) or (NSF and ATP5PB and ATP5PD and ATP5ME and ATP5MG and ATP5MC2 and ATP5MF and ATP5PF) or (NSF and ATP5MF and ATP5PB and ATP5PD and ATP5PF and ATP5ME and ATP5MG and ATP5MC3) or (ATP5MG and NSF and ATP5PD and ATP5PB and ATP5MF and ATP5MC2 and ATP5PF and ATP5ME) or (ATP5MC2 and NSF and ATP5MF and ATP5PB and ATP5PD and ATP5PF and ATP5ME and ATP5MG) or (NSF and ATP5MF and ATP5PB and ATP5PD and ATP5MC1 and ATP5ME and ATP5MG and ATP5PF) or (NSF and ATP5MF and ATP5PF and ATP5PD and ATP5ME and ATP5PB and ATP5MG and ATP5MC2) or (ATP5MG and NSF and ATP5MC1 and ATP5PD and ATP5MF and ATP5PF and ATP5ME and ATP5PB) or (ATP5MG and NSF and ATP5MC1 and ATP5PD and ATP5PF and ATP5MF and ATP5ME and ATP5PB) or (ATP5MG and NSF and ATP5PD and ATP5PF and ATP5MF and ATP5MC1 and ATP5ME and ATP5PB) or (ATP5MG and NSF and ATP5PD and ATP5MF and ATP5MC1 and ATP5PF and ATP5ME and ATP5PB) or (ATP5MG and NSF and ATP5MC1 and ATP5PD and ATP5PF and ATP5MF and ATP5ME and ATP5PB) or (ATP5MC2 and NSF and ATP5PD and ATP5ME and ATP5PB and ATP5MG and ATP5PF and ATP5MF) or (ATP5MG and NSF and ATP5PD and ATP5MF and ATP5PB and ATP5MC1 and ATP5PF and ATP5ME) or (NSF and ATP5PD and ATP5ME and ATP5MC3 and ATP5PB and ATP5MG and ATP5MF and ATP5PF) or (ATP5MG and NSF and ATP5PD and ATP5MF and ATP5PB and ATP5PF and ATP5MC3 and ATP5ME) or (ATP5MG and ATP5MC2 and NSF and ATP5PD and ATP5PB and ATP5MF and ATP5PF and ATP5ME) or (ATP5MG and NSF and ATP5PD and ATP5PB and ATP5MF and ATP5PF and ATP5MC3 and ATP5ME) or (ATP5MG and NSF and ATP5PD and ATP5PF and ATP5MF and ATP5MC3 and ATP5ME and ATP5PB) or (ATP5MG and ATP5MC2 and NSF and ATP5PD and ATP5MF and ATP5PB and ATP5PF and ATP5ME) or (ATP5MC3 and NSF and ATP5MF and ATP5PB and ATP5PD and ATP5PF and ATP5ME and ATP5MG) or (ATP5MG and NSF and ATP5PD and ATP5PB and ATP5PF and ATP5MF and ATP5ME and ATP5MC3) or (ATP5MC3 and NSF and ATP5PB and ATP5PD and ATP5ME and ATP5MG and ATP5MF and ATP5PF) or (ATP5MC3 and ATP5MG and NSF and ATP5PD and ATP5MF and ATP5PB and ATP5PF and ATP5ME) or (ATP5MC2 and NSF and ATP5PD and ATP5ME and ATP5PB and ATP5MG and ATP5MF and ATP5PF) or (NSF and ATP5PB and ATP5PD and ATP5MC1 and ATP5ME and ATP5MG and ATP5PF and ATP5MF) or (NSF and ATP5MF and ATP5PD and ATP5ME and ATP5MC3 and ATP5PB and ATP5MG and ATP5PF) or (ATP5MG and NSF and ATP5PD and ATP5MC2 and ATP5MF and ATP5PF and ATP5ME and ATP5PB) or (NSF and ATP5PF and ATP5PB and ATP5PD and ATP5ME and ATP5MG and ATP5MC3 and ATP5MF) or (ATP5MG and NSF and ATP5PD and ATP5PB and ATP5PF and ATP5MC2 and ATP5MF and ATP5ME) or (ATP5MC3 and ATP5MG and NSF and ATP5PD and ATP5MF and ATP5PF and ATP5ME and ATP5PB) or (ATP5MG and NSF and ATP5MC1 and ATP5MF and ATP5PB and ATP5PD and ATP5PF and ATP5ME) or (ATP5MC3 and ATP5MG and NSF and ATP5PD and ATP5MF and ATP5PF and ATP5ME and ATP5PB) or (ATP5MC3 and NSF and ATP5MF and ATP5PD and ATP5ME and ATP5PB and ATP5MG and ATP5PF) or (ATP5MG and ATP5MC2 and NSF and ATP5PD and ATP5PB and ATP5MF and ATP5PF and ATP5ME) or (NSF and ATP5MF and ATP5PD and ATP5ME and ATP5MC3 and ATP5PB and ATP5MG and ATP5PF) or (NSF and ATP5MF and ATP5PD and ATP5MC1 and ATP5ME and ATP5PB and ATP5MG and ATP5PF) or (NSF and ATP5MF and ATP5PD and ATP5MC1 and ATP5ME and ATP5PB and ATP5MG and ATP5PF) or (NSF and ATP5PB and ATP5PD and ATP5ME and ATP5MG and ATP5MF and ATP5MC3 and ATP5PF) or (ATP5MG and NSF and ATP5PD and ATP5MF and ATP5PF and ATP5PB and ATP5ME and ATP5MC3) or (ATP5MG and NSF and ATP5PD and ATP5MF and ATP5PB and ATP5PF and ATP5ME and ATP5MC3) or (ATP5MG and NSF and ATP5PD and ATP5PB and ATP5MF and ATP5PF and ATP5ME and ATP5MC3) or (NSF and ATP5PB and ATP5PD and ATP5MC1 and ATP5ME and ATP5MG and ATP5MF and ATP5PF) or (ATP5MG and NSF and ATP5MC1 and ATP5PD and ATP5PB and ATP5PF and ATP5MF and ATP5ME) or (ATP5MC2 and NSF and ATP5MF and ATP5PD and ATP5ME and ATP5PB and ATP5MG and ATP5PF) or (NSF and ATP5PB and ATP5PD and ATP5ME and ATP5MC3 and ATP5MG and ATP5MF and ATP5PF) or (ATP5MG and NSF and ATP5PD and ATP5PF and ATP5MF and ATP5PB and ATP5MC1 and ATP5ME) or (NSF and ATP5PB and ATP5PD and ATP5PF and ATP5ME and ATP5MC3 and ATP5MG and ATP5MF) or (NSF and ATP5PD and ATP5ME and ATP5PB and ATP5MG and ATP5MC2 and ATP5MF and ATP5PF) or (NSF and ATP5MF and ATP5PB and ATP5PD and ATP5ME and ATP5MG and ATP5PF and ATP5MC3) or (ATP5MG and ATP5MC2 and NSF and ATP5PD and ATP5MF and ATP5PF and ATP5ME and ATP5PB) or (ATP5MG and NSF and ATP5PD and ATP5PF and ATP5MF and ATP5MC2 and ATP5ME and ATP5PB) or (NSF and ATP5PB and ATP5PD and ATP5MC1 and ATP5ME and ATP5MG and ATP5MF and ATP5PF) or (NSF and ATP5MF and ATP5PB and ATP5PD and ATP5PF and ATP5ME and ATP5MG and ATP5MC2) or (ATP5MG and NSF and ATP5PD and ATP5MF and ATP5PB and ATP5MC3 and ATP5PF and ATP5ME) or (ATP5MC3 and NSF and ATP5PD and ATP5PF and ATP5ME and ATP5PB and ATP5MG and ATP5MF) or (NSF and ATP5MF and ATP5PB and ATP5PD and ATP5PF and ATP5ME and ATP5MC3 and ATP5MG) or (NSF and ATP5MF and ATP5PD and ATP5ME and ATP5PB and ATP5MG and ATP5MC2 and ATP5PF) or (ATP5MG and NSF and ATP5MC1 and ATP5MF and ATP5PD and ATP5PF and ATP5ME and ATP5PB) or (ATP5MG and ATP5MC2 and NSF and ATP5PD and ATP5MF and ATP5PB and ATP5PF and ATP5ME) or (ATP5MG and NSF and ATP5PD and ATP5PB and ATP5MF and ATP5MC3 and ATP5PF and ATP5ME) or (ATP5MG and ATP5MC2 and NSF and ATP5PD and ATP5PB and ATP5PF and ATP5MF and ATP5ME) or (ATP5MC3 and NSF and ATP5PB and ATP5PD and ATP5ME and ATP5MG and ATP5MF and ATP5PF) or (ATP5MG and NSF and ATP5MC1 and ATP5PD and ATP5PB and ATP5MF and ATP5PF and ATP5ME) or (ATP5MG and NSF and ATP5MC1 and ATP5PD and ATP5MF and ATP5PB and ATP5PF and ATP5ME) or (ATP5MG and NSF and ATP5MC1 and ATP5PB and ATP5MF and ATP5PD and ATP5PF and ATP5ME) or (ATP5MG and NSF and ATP5PD and ATP5PB and ATP5MC2 and ATP5PF and ATP5MF and ATP5ME) or (NSF and ATP5PB and ATP5PF and ATP5PD and ATP5ME and ATP5MG and ATP5MC2 and ATP5MF) or (ATP5MC3 and ATP5MG and NSF and ATP5PD and ATP5MF and ATP5PF and ATP5ME and ATP5PB) or (ATP5MC3 and ATP5MG and NSF and ATP5PD and ATP5PB and ATP5MF and ATP5PF and ATP5ME) or (ATP5MG and NSF and ATP5PD and ATP5PF and ATP5PB and ATP5MF and ATP5ME and ATP5MC3) or (ATP5MC2 and NSF and ATP5PF and ATP5PB and ATP5PD and ATP5ME and ATP5MG and ATP5MF) or (NSF and ATP5MF and ATP5PD and ATP5MC1 and ATP5ME and ATP5PB and ATP5MG and ATP5PF) or (ATP5MG and NSF and ATP5MC1 and ATP5MF and ATP5PF and ATP5PB and ATP5PD and ATP5ME) or (NSF and ATP5PF and ATP5PB and ATP5PD and ATP5ME and ATP5MG and ATP5MC2 and ATP5MF) or (ATP5MG and NSF and ATP5MC1 and ATP5PD and ATP5MF and ATP5PF and ATP5ME and ATP5PB) or (ATP5MG and NSF and ATP5PD and ATP5PF and ATP5PB and ATP5MF and ATP5MC1 and ATP5ME) or (ATP5MG and NSF and ATP5MC1 and ATP5PD and ATP5MF and ATP5PB and ATP5PF and ATP5ME) or (ATP5MC3 and ATP5MG and NSF and ATP5PD and ATP5MF and ATP5PF and ATP5ME and ATP5PB) or (ATP5MC3 and ATP5MG and NSF and ATP5PD and ATP5PB and ATP5MF and ATP5PF and ATP5ME)or (ATP5MG and NSF and ATP5PD and ATP5PF and ATP5MF and ATP5MC3 and ATP5ME and ATP5PB) or (NSF and ATP5PB and ATP5PD and ATP5ME and ATP5MC3 and ATP5MG and ATP5MF and ATP5PF) or (ATP5MG and NSF and ATP5PD and ATP5MF and ATP5MC2 and ATP5PF and ATP5ME and ATP5PB) or (ATP5MG and NSF and ATP5MC1 and ATP5PD and ATP5MF and ATP5PB and ATP5PF and ATP5ME) or (ATP5MG and NSF and ATP5MC1 and ATP5PB and ATP5PD and ATP5MF and ATP5PF and ATP5ME) or (ATP5MG and NSF and ATP5PD and ATP5MF and ATP5PF and ATP5ME and ATP5MC3 and ATP5PB) or (ATP5MC3 and ATP5MG and NSF and ATP5PD and ATP5MF and ATP5PF and ATP5ME and ATP5PB) or (ATP5MC2 and NSF and ATP5MF and ATP5PB and ATP5PD and ATP5ME and ATP5MG and ATP5PF) or (NSF and ATP5PD and ATP5ME and ATP5PB and ATP5MG and ATP5MC2 and ATP5PF and ATP5MF) or (ATP5MG and NSF and ATP5PD and ATP5MF and ATP5PF and ATP5MC1 and ATP5ME and ATP5PB) or (ATP5MG and NSF and ATP5MC1 and ATP5PD and ATP5MF and ATP5PF and ATP5ME and ATP5PB) or (ATP5MG and NSF and ATP5PD and ATP5MF and ATP5PF and ATP5ME and ATP5MC3 and ATP5PB) or (ATP5MG and NSF and ATP5PD and ATP5MC2 and ATP5PB and ATP5MF and ATP5PF and ATP5ME) or (ATP5MC3 and NSF and ATP5PB and ATP5PF and ATP5PD and ATP5ME and ATP5MG and ATP5MF) or (ATP5MG and NSF and ATP5MC1 and ATP5PD and ATP5MF and ATP5PF and ATP5ME and ATP5PB) or (ATP5MC3 and NSF and ATP5PB and ATP5PD and ATP5PF and ATP5ME and ATP5MG and ATP5MF) or (ATP5MC2 and NSF and ATP5PD and ATP5ME and ATP5PB and ATP5MG and ATP5PF and ATP5MF) or (ATP5MG and NSF and ATP5PD and ATP5MF and ATP5PB and ATP5PF and ATP5ME and ATP5MC3) or (ATP5MG and NSF and ATP5PD and ATP5MF and ATP5MC2 and ATP5PF and ATP5ME and ATP5PB) or (ATP5MG and ATP5MC2 and NSF and ATP5PD and ATP5MF and ATP5PF and ATP5ME and ATP5PB) or (ATP5MG and NSF and ATP5PD and ATP5MF and ATP5PB and ATP5PF and ATP5MC1 and ATP5ME) or (NSF and ATP5PB and ATP5PD and ATP5PF and ATP5ME and ATP5MG and ATP5MF and ATP5MC3) or (ATP5MG and NSF and ATP5PD and ATP5PB and ATP5MF and ATP5PF and ATP5ME and ATP5MC3) or (ATP5MC2 and NSF and ATP5PF and ATP5PD and ATP5ME and ATP5PB and ATP5MG and ATP5MF) or (NSF and ATP5PB and ATP5PD and ATP5ME and ATP5MC3 and ATP5MG and ATP5PF and ATP5MF) or (ATP5MG and ATP5MC2 and NSF and ATP5PD and ATP5PB and ATP5MF and ATP5PF and ATP5ME) or (ATP5MG and ATP5MC2 and NSF and ATP5PD and ATP5MF and ATP5PB and ATP5PF and ATP5ME) or (ATP5MG and NSF and ATP5PD and ATP5PF and ATP5MF and ATP5MC1 and ATP5ME and ATP5PB) or (ATP5MG and NSF and ATP5MC1 and ATP5PD and ATP5MF and ATP5PF and ATP5ME and ATP5PB) or (ATP5MG and NSF and ATP5MC1 and ATP5MF and ATP5PB and ATP5PD and ATP5PF and ATP5ME) or (NSF and ATP5PB and ATP5PD and ATP5ME and ATP5MG and ATP5PF and ATP5MC3 and ATP5MF) or (ATP5MG and NSF and ATP5MC1 and ATP5PD and ATP5MF and ATP5PB and ATP5PF and ATP5ME) or (NSF and ATP5PD and ATP5ME and ATP5PB and ATP5MG and ATP5MC2 and ATP5PF and ATP5MF) or (ATP5MC3 and ATP5MG and NSF and ATP5PD and ATP5PF and ATP5PB and ATP5MF and ATP5ME) or (ATP5MG and NSF and ATP5MC1 and ATP5PB and ATP5MF and ATP5PD and ATP5PF and ATP5ME) or (NSF and ATP5PB and ATP5PD and ATP5PF and ATP5ME and ATP5MC3 and ATP5MG and ATP5MF) or (NSF and ATP5PF and ATP5PB and ATP5PD and ATP5MC1 and ATP5ME and ATP5MG and ATP5MF) or (ATP5MG and NSF and ATP5PD and ATP5MF and ATP5PB and ATP5PF and ATP5MC2 and ATP5ME) or (ATP5MG and NSF and ATP5PD and ATP5PF and ATP5MF and ATP5PB and ATP5MC3 and ATP5ME) or (ATP5MG and NSF and ATP5PD and ATP5MF and ATP5PB and ATP5PF and ATP5MC3 and ATP5ME) or (NSF and ATP5PD and ATP5PF and ATP5ME and ATP5PB and ATP5MG and ATP5MF and ATP5MC3) or (NSF and ATP5MF and ATP5PD and ATP5ME and ATP5PB and ATP5MG and ATP5MC2 and ATP5PF) or (NSF and ATP5MF and ATP5PF and ATP5PB and ATP5PD and ATP5ME and ATP5MG and ATP5MC3) or (NSF and ATP5PB and ATP5PD and ATP5ME and ATP5MG and ATP5MC2 and ATP5PF and ATP5MF) or (ATP5MC2 and NSF and ATP5MF and ATP5PB and ATP5PD and ATP5ME and ATP5MG and ATP5PF) or (ATP5MC3 and NSF and ATP5PB and ATP5PF and ATP5PD and ATP5ME and ATP5MG and ATP5MF) or (NSF and ATP5PB and ATP5PD and ATP5MC1 and ATP5ME and ATP5MG and ATP5MF and ATP5PF) or (ATP5MG and NSF and ATP5PD and ATP5PB and ATP5PF and ATP5MF and ATP5MC1 and ATP5ME) or (NSF and ATP5PB and ATP5PD and ATP5ME and ATP5MG and ATP5MC2 and ATP5MF and ATP5PF) or (NSF and ATP5MF and ATP5PB and ATP5PD and ATP5MC1 and ATP5ME and ATP5MG and ATP5PF) or (ATP5MG and NSF and ATP5PD and ATP5MF and ATP5PF and ATP5MC3 and ATP5ME and ATP5PB) or (NSF and ATP5PD and ATP5ME and ATP5PB and ATP5MG and ATP5MC2 and ATP5MF and ATP5PF) or (ATP5MG and NSF and ATP5PD and ATP5PB and ATP5PF and ATP5MF and ATP5MC1 and ATP5ME) or (ATP5MG and NSF and ATP5MC1 and ATP5MF and ATP5PB and ATP5PD and ATP5PF and ATP5ME) or (NSF and ATP5MF and ATP5PB and ATP5PD and ATP5ME and ATP5MG and ATP5PF and ATP5MC3) or (NSF and ATP5PB and ATP5PD and ATP5MC1 and ATP5ME and ATP5MG and ATP5MF and ATP5PF) or (ATP5MG and NSF and ATP5MC1 and ATP5MF and ATP5PF and ATP5PD and ATP5ME and ATP5PB) or (ATP5MG and NSF and ATP5PD and ATP5PB and ATP5MC2 and ATP5MF and ATP5PF and ATP5ME) or (NSF and ATP5PB and ATP5PD and ATP5PF and ATP5ME and ATP5MG and ATP5MF and ATP5MC3) or (ATP5MC2 and NSF and ATP5PF and ATP5PD and ATP5ME and ATP5PB and ATP5MG and ATP5MF) or (ATP5MG and NSF and ATP5MC1 and ATP5MF and ATP5PB and ATP5PD and ATP5PF and ATP5ME) or (NSF and ATP5PB and ATP5PD and ATP5ME and ATP5MC3 and ATP5MG and ATP5MF and ATP5PF) or (NSF and ATP5PB and ATP5PD and ATP5MC1 and ATP5ME and ATP5MG and ATP5PF and ATP5MF) or (ATP5MG and NSF and ATP5PD and ATP5MF and ATP5PF and ATP5ME and ATP5MC3 and ATP5PB) or (ATP5MG and NSF and ATP5PD and ATP5MC2 and ATP5MF and ATP5PF and ATP5ME and ATP5PB) or (ATP5MG and NSF and ATP5MC1 and ATP5PD and ATP5MF and ATP5PF and ATP5ME and ATP5PB) or (NSF and ATP5PB and ATP5PD and ATP5ME and ATP5MG and ATP5MC2 and ATP5MF and ATP5PF) or (NSF and ATP5MF and ATP5PF and ATP5PD and ATP5ME and ATP5MC3 and ATP5PB and ATP5MG) or (ATP5MC3 and NSF and ATP5PF and ATP5PB and ATP5PD and ATP5ME and ATP5MG and ATP5MF) or (NSF and ATP5PB and ATP5PD and ATP5ME and ATP5MG and ATP5PF and ATP5MC3 and ATP5MF) or (ATP5MC3 and NSF and ATP5PD and ATP5ME and ATP5PB and ATP5MG and ATP5PF and ATP5MF) or (ATP5MG and NSF and ATP5MC1 and ATP5PD and ATP5MF and ATP5PB and ATP5PF and ATP5ME) or (ATP5MG and ATP5MC2 and NSF and ATP5PD and ATP5PB and ATP5MF and ATP5PF and ATP5ME) or (ATP5MG and ATP5MC2 and NSF and ATP5PD and ATP5MF and ATP5PF and ATP5ME and ATP5PB) or (ATP5MC2 and NSF and ATP5PB and ATP5PD and ATP5ME and ATP5MG and ATP5PF and ATP5MF) or (NSF and ATP5MF and ATP5PF and ATP5PD and ATP5MC1 and ATP5ME and ATP5PB and ATP5MG) or (ATP5MG and NSF and ATP5PD and ATP5MF and ATP5PF and ATP5MC3 and ATP5ME and ATP5PB) or (ATP5MG and ATP5MC2 and NSF and ATP5PD and ATP5MF and ATP5PB and ATP5PF and ATP5ME) or (ATP5MG and ATP5MC2 and NSF and ATP5PD and ATP5PB and ATP5PF and ATP5MF and ATP5ME) or (ATP5MC3 and ATP5MG and NSF and ATP5PD and ATP5PB and ATP5MF and ATP5PF and ATP5ME) or (ATP5MC3 and NSF and ATP5MF and ATP5PB and ATP5PD and ATP5ME and ATP5MG and ATP5PF) or (NSF and ATP5PB and ATP5PD and ATP5ME and ATP5MC3 and ATP5MG and ATP5PF and ATP5MF) or (NSF and ATP5PF and ATP5PD and ATP5ME and ATP5PB and ATP5MG and ATP5MC3 and ATP5MF) or (ATP5MC2 and NSF and ATP5PD and ATP5PF and ATP5ME and ATP5PB and ATP5MG and ATP5MF) or (ATP5MG and NSF and ATP5PD and ATP5MF and ATP5PB and ATP5PF and ATP5MC3 and ATP5ME) or (NSF and ATP5MF and ATP5PB and ATP5PF and ATP5PD and ATP5ME and ATP5MG and ATP5MC3) or (NSF and ATP5PD and ATP5ME and ATP5PB and ATP5MG and ATP5PF and ATP5MC3 and ATP5MF) or (ATP5MG and NSF and ATP5PD and ATP5MF and ATP5PB and ATP5MC1 and ATP5PF and ATP5ME) or (ATP5MC2 and NSF and ATP5MF and ATP5PB and ATP5PD and ATP5ME and ATP5MG and ATP5PF) or (ATP5MG and NSF and ATP5PD and ATP5PB and ATP5MF and ATP5PF and ATP5ME and ATP5MC3) or (NSF and ATP5MF and ATP5PB and ATP5PD and ATP5ME and ATP5MG and ATP5MC2 and ATP5PF) or (NSF and ATP5PB and ATP5PD and ATP5ME and ATP5MG and ATP5MC3 and ATP5MF and ATP5PF) or (ATP5MG and NSF and ATP5PD and ATP5MF and ATP5MC2 and ATP5PB and ATP5PF and ATP5ME) or (ATP5MG and NSF and ATP5PD and ATP5PF and ATP5MF and ATP5MC1 and ATP5ME and ATP5PB) or (ATP5MG and NSF and ATP5MC1 and ATP5PD and ATP5PF and ATP5MF and ATP5PB and ATP5ME) or (NSF and ATP5MF and ATP5PD and ATP5PF and ATP5ME and ATP5MC3 and ATP5PB and ATP5MG) or (ATP5MG and NSF and ATP5MC1 and ATP5PD and ATP5MF and ATP5PB and ATP5PF and ATP5ME) or (ATP5MG and NSF and ATP5PD and ATP5MF and ATP5PB and ATP5PF and ATP5ME and ATP5MC3) or (NSF and ATP5PD and ATP5PF and ATP5ME and ATP5PB and ATP5MG and ATP5MC2 and ATP5MF) or (ATP5MC2 and NSF and ATP5MF and ATP5PD and ATP5ME and ATP5PB and ATP5MG and ATP5PF) or (ATP5MG and NSF and ATP5MC1 and ATP5MF and ATP5PB and ATP5PD and ATP5PF and ATP5ME) or (ATP5MC3 and NSF and ATP5PB and ATP5PD and ATP5ME and ATP5MG and ATP5PF and ATP5MF) or (ATP5MG and NSF and ATP5PD and ATP5PB and ATP5MF and ATP5PF and ATP5ME and ATP5MC3) or (ATP5MG and NSF and ATP5PD and ATP5MF and ATP5MC1 and ATP5PF and ATP5ME and ATP5PB) or (ATP5MG and ATP5MC2 and NSF and ATP5PD and ATP5MF and ATP5PB and ATP5PF and ATP5ME) or (ATP5MG and NSF and ATP5PD and ATP5MF and ATP5PF and ATP5ME and ATP5MC3 and ATP5PB) or (ATP5MC2 and NSF and ATP5PB and ATP5PD and ATP5ME and ATP5MG and ATP5MF and ATP5PF) or (ATP5MC3 and NSF and ATP5PB and ATP5PD and ATP5ME and ATP5MG and ATP5MF and ATP5PF) or (ATP5MC3 and NSF and ATP5MF and ATP5PD and ATP5ME and ATP5PB and ATP5MG and ATP5PF) or (ATP5MG and NSF and ATP5MC1 and ATP5PF and ATP5MF and ATP5PB and ATP5PD and ATP5ME) or (ATP5MG and NSF and ATP5MC1 and ATP5MF and ATP5PD and ATP5PF and ATP5ME and ATP5PB) or (NSF and ATP5MF and ATP5PF and ATP5PB and ATP5PD and ATP5ME and ATP5MC3 and ATP5MG) or (ATP5MG and NSF and ATP5MC1 and ATP5PD and ATP5PB and ATP5PF and ATP5MF and ATP5ME) or (NSF and ATP5PF and ATP5PB and ATP5PD and ATP5ME and ATP5MC3 and ATP5MG and ATP5MF) or (ATP5MG and NSF and ATP5PD and ATP5MC2 and ATP5PB and ATP5PF and ATP5MF and ATP5ME) or (ATP5MG and NSF and ATP5PD and ATP5MF and ATP5PB and ATP5PF and ATP5ME and ATP5MC3) or (ATP5MC3 and NSF and ATP5MF and ATP5PB and ATP5PD and ATP5PF and ATP5ME and ATP5MG) or (NSF and ATP5MF and ATP5PB and ATP5PF and ATP5PD and ATP5ME and ATP5MC3 and ATP5MG) or (ATP5MG and NSF and ATP5PD and ATP5MF and ATP5PB and ATP5PF and ATP5MC3 and ATP5ME) or (ATP5MC3 and ATP5MG and NSF and ATP5PD and ATP5PF and ATP5MF and ATP5ME and ATP5PB) or (ATP5MG and NSF and ATP5PD and ATP5PB and ATP5PF and ATP5MF and ATP5MC1 and ATP5ME) or (NSF and ATP5MF and ATP5PB and ATP5PD and ATP5ME and ATP5MG and ATP5PF and ATP5MC3) or (ATP5MG and NSF and ATP5MC1 and ATP5PD and ATP5PB and ATP5PF and ATP5MF and ATP5ME) or (NSF and ATP5PB and ATP5PD and ATP5PF and ATP5ME and ATP5MG and ATP5MC2 and ATP5MF) or (NSF and ATP5PD and ATP5PF and ATP5MC1 and ATP5ME and ATP5PB and ATP5MG and ATP5MF) or (NSF and ATP5PD and ATP5ME and ATP5PB and ATP5MG and ATP5MC2 and ATP5MF and ATP5PF) or (ATP5MC2 and NSF and ATP5PB and ATP5PD and ATP5ME and ATP5MG and ATP5MF and ATP5PF) or (ATP5MC3 and ATP5MG and NSF and ATP5PD and ATP5MF and ATP5PF and ATP5ME and ATP5PB) or (ATP5MG and NSF and ATP5MC1 and ATP5PB and ATP5PF and ATP5MF and ATP5PD and ATP5ME) or (ATP5MG and NSF and ATP5MC1 and ATP5PD and ATP5MF and ATP5PB and ATP5PF and ATP5ME) or (ATP5MG and NSF and ATP5PD and ATP5PB and ATP5PF and ATP5MF and ATP5MC3 and ATP5ME) or (NSF and ATP5PB and ATP5PD and ATP5ME and ATP5MG and ATP5MC2 and ATP5PF and ATP5MF) or (ATP5MG and NSF and ATP5PD and ATP5MF and ATP5MC2 and ATP5PF and ATP5ME and ATP5PB) or (NSF and ATP5MF and ATP5PB and ATP5PD and ATP5ME and ATP5MC3 and ATP5MG and ATP5PF) or (NSF and ATP5MF and ATP5PD and ATP5ME and ATP5MC3 and ATP5PB and ATP5MG and ATP5PF) or (NSF and ATP5MF and ATP5PF and ATP5PD and ATP5ME and ATP5PB and ATP5MG and ATP5MC3) or (ATP5MG and NSF and ATP5PD and ATP5PB and ATP5PF and ATP5MF and ATP5MC2 and ATP5ME) or (ATP5MC3 and NSF and ATP5PD and ATP5ME and ATP5PB and ATP5MG and ATP5MF and ATP5PF) or (ATP5MG and ATP5MC2 and NSF and ATP5PD and ATP5MF and ATP5PB and ATP5PF and ATP5ME) or (NSF and ATP5PB and ATP5PD and ATP5ME and ATP5MC3 and ATP5MG and ATP5MF and ATP5PF) or (ATP5MG and NSF and ATP5PD and ATP5MF and ATP5MC2 and ATP5PB and ATP5PF and ATP5ME) or (ATP5MC3 and ATP5MG and NSF and ATP5PD and ATP5PB and ATP5PF and ATP5MF and ATP5ME) or (ATP5MC3 and ATP5MG and NSF and ATP5PD and ATP5PF and ATP5MF and ATP5ME and ATP5PB) or (ATP5MG and NSF and ATP5PD and ATP5PB and ATP5MF and ATP5PF and ATP5MC1 and ATP5ME) or (NSF and ATP5PB and ATP5PD and ATP5PF and ATP5MC1 and ATP5ME and ATP5MG and ATP5MF) or (ATP5MC2 and NSF and ATP5PD and ATP5ME and ATP5PB and ATP5MG and ATP5MF and ATP5PF) or (ATP5MC2 and NSF and ATP5MF and ATP5PB and ATP5PD and ATP5ME and ATP5MG and ATP5PF) or (ATP5MG and NSF and ATP5PD and ATP5PB and ATP5MF and ATP5MC1 and ATP5PF and ATP5ME) or (ATP5MG and NSF and ATP5MC1 and ATP5MF and ATP5PB and ATP5PF and ATP5PD and ATP5ME) or (ATP5MC3 and ATP5MG and NSF and ATP5PD and ATP5PF and ATP5MF and ATP5PB and ATP5ME) or (NSF and ATP5PB and ATP5PD and ATP5ME and ATP5MG and ATP5MC2 and ATP5MF and ATP5PF)or (ATP5MC3 and ATP5MG and NSF and ATP5PD and ATP5PB and ATP5PF and ATP5MF and ATP5ME) or (ATP5MG and NSF and ATP5PD and ATP5MF and ATP5PF and ATP5ME and ATP5MC3 and ATP5PB) or (NSF and ATP5PB and ATP5PF and ATP5PD and ATP5MC1 and ATP5ME and ATP5MG and ATP5MF) or (ATP5MG and NSF and ATP5MC1 and ATP5PD and ATP5MF and ATP5PF and ATP5ME and ATP5PB) or (ATP5MG and NSF and ATP5PD and ATP5MF and ATP5PB and ATP5PF and ATP5MC1 and ATP5ME) or (NSF and ATP5MF and ATP5PB and ATP5PD and ATP5MC1 and ATP5ME and ATP5MG and ATP5PF) or (ATP5MG and ATP5MC2 and NSF and ATP5PD and ATP5PB and ATP5MF and ATP5PF and ATP5ME)) and (ATP5PO and ATP5MGL and DMAC2L)

7. NADH2 u10mi (NADH2_u10mi)
   5 H+ [mitochondrion] + NADH [mitochondrion] + Ubiquinone-10 [mitochondrion] -> NAD+ [mitochondrion] + Ubiquinol-10 [mitochondrion] + 4 H+ [mitochondrial intermembrane space]
   Genes: (NDUFB9 and NDUFS2 and NDUFS1 and NDUFA6 and NDUFA12 and NDUFB3 and NDUFB4 and NDUFS6 and NDUFC2 and NDUFA3 and NDUFA1 and NDUFS7 and NDUFS8 and NDUFB6 and NDUFC1 and NDUFA10 and NDUFS5 and NDUFB10 and MT-ND3 and TUSC3 and NDUFS3 and MT-ND6 and MT-ND4L and NDUFB1 and NDUFA7 and NDUFV1 and NDUFA5 and MT-ND4 and COXFA4 and NDUFA13 and NDUFB8 and NDUFA9 and NDUFA11 and NDUFB5 and NDUFS4 and NDUFB7 and MT-ND2 and NDUFA2 and NDUFA8 and NDUFB2 and MT-ND1 and NDUFV3 and NDUFAB1 and NDUFV2 and MT-ND5) or (NDUFB9 and NDUFS2 and NDUFS1 and NDUFA12 and NDUFA6 and NDUFB3 and NDUFB4 and NDUFS6 and NDUFA3 and NDUFC2 and NDUFA1 and NDUFS7 and NDUFS8 and TUSC3 and NDUFC1 and NDUFV3 and NDUFA10 and NDUFS5 and NDUFB10 and MT-ND3 and NDUFS3 and MT-ND6 and NDUFB6 and MT-ND4L and NDUFB1 and NDUFA7 and NDUFA5 and NDUFV1 and MT-ND4 and COXFA4 and NDUFA13 and NDUFB8 and NDUFA9 and NDUFA11 and NDUFB5 and NDUFS4 and MT-ND2 and NDUFB7 and NDUFA2 and NDUFA8 and NDUFB2 and NDUFAB1 and MT-ND1 and MT-ND5 and NDUFV2) or (NDUFB9 and NDUFS2 and NDUFS1 and NDUFA12 and NDUFA6 and NDUFB3 and NDUFB4 and NDUFS6 and NDUFC2 and NDUFA3 and NDUFS7 and NDUFA1 and NDUFS8 and TUSC3 and NDUFB6 and NDUFC1 and NDUFA10 and NDUFS5 and NDUFB10 and MT-ND3 and NDUFS3 and MT-ND6 and MT-ND4L and NDUFB1 and NDUFA7 and NDUFA5 and NDUFV1 and MT-ND4 and COXFA4 and NDUFA13 and NDUFB8 and NDUFA9 and NDUFB5 and NDUFA11 and NDUFS4 and MT-ND2 and NDUFB7 and NDUFA2 and NDUFA8 and NDUFB2 and NDUFV3 and NDUFAB1 and MT-ND1 and MT-ND5 and NDUFV2) or (NDUFB9 and NDUFS2 and NDUFS1 and NDUFA6 and NDUFA12 and NDUFB3 and NDUFB4 and NDUFS6 and NDUFC2 and NDUFA3 and NDUFS7 and NDUFA1 and NDUFS8 and NDUFC1 and NDUFA10 and NDUFS5 and MT-ND3 and NDUFB10 and NDUFS3 and TUSC3 and MT-ND6 and NDUFB6 and MT-ND4L and NDUFB1 and NDUFA7 and NDUFV1 and NDUFA5 and MT-ND4 and COXFA4 and NDUFA13 and NDUFB8 and NDUFA9 and NDUFB5 and NDUFA11 and NDUFS4 and NDUFB7 and MT-ND2 and NDUFA2 and NDUFA8 and NDUFB2 and NDUFAB1 and MT-ND1 and NDUFV3 and NDUFV2 and MT-ND5) or (NDUFB9 and NDUFS2 and NDUFS1 and NDUFA12 and NDUFA6 and NDUFB3 and NDUFB4 and NDUFS6 and NDUFA3 and NDUFC2 and NDUFA1 and NDUFS7 and NDUFS8 and NDUFC1 and NDUFV3 and NDUFA10 and NDUFS5 and NDUFB10 and MT-ND3 and NDUFS3 and TUSC3 and MT-ND6 and MT-ND4L and NDUFB6 and NDUFB1 and NDUFA7 and NDUFV1 and NDUFA5 and MT-ND4 and COXFA4 and NDUFA13 and NDUFB8 and NDUFA9 and NDUFA11 and NDUFB5 and NDUFS4 and NDUFB7 and MT-ND2 and NDUFA2 and NDUFA8 and NDUFB2 and NDUFAB1 and MT-ND1 and MT-ND5 and NDUFV2) or (NDUFB9 and NDUFS2 and NDUFS1 and NDUFA12 and NDUFA6 and NDUFB3 and NDUFB4 and NDUFS6 and NDUFA3 and NDUFC2 and NDUFS7 and NDUFA1 and NDUFS8 and NDUFB6 and NDUFC1 and NDUFV3 and NDUFA10 and NDUFS5 and MT-ND3 and NDUFB10 and NDUFS3 and TUSC3 and MT-ND6 and MT-ND4L and NDUFB1 and NDUFA7 and NDUFV1 and NDUFA5 and MT-ND4 and COXFA4 and NDUFA13 and NDUFB8 and NDUFA9 and NDUFA11 and NDUFB5 and NDUFS4 and NDUFB7 and MT-ND2 and NDUFA2 and NDUFA8 and NDUFB2 and MT-ND1 and NDUFAB1 and NDUFV2 and MT-ND5) or (NDUFB9 and NDUFS2 and NDUFS1 and NDUFA6 and NDUFA12 and NDUFB3 and NDUFB4 and NDUFS6 and NDUFC2 and NDUFA3 and NDUFA1 and NDUFS7 and NDUFS8 and TUSC3 and NDUFC1 and NDUFA10 and NDUFS5 and MT-ND3 and NDUFB10 and NDUFS3 and MT-ND6 and NDUFB6 and MT-ND4L and NDUFB1 and NDUFA7 and NDUFV1 and NDUFA5 and MT-ND4 and COXFA4 and NDUFA13 and NDUFB8 and NDUFA9 and NDUFB5 and NDUFA11 and NDUFS4 and NDUFB7 and MT-ND2 and NDUFA2 and NDUFA8 and NDUFB2 and MT-ND1 and NDUFV3 and NDUFAB1 and MT-ND5 and NDUFV2) or (NDUFB9 and NDUFS2 and NDUFS1 and NDUFA6 and NDUFA12 and NDUFB3 and NDUFB4 and NDUFS6 and NDUFC2 and NDUFA3 and NDUFS7 and NDUFA1 and NDUFS8 and TUSC3 and NDUFB6 and NDUFC1 and NDUFV3 and NDUFA10 and NDUFS5 and MT-ND3 and NDUFB10 and NDUFS3 and MT-ND6 and MT-ND4L and NDUFB1 and NDUFA7 and NDUFA5 and NDUFV1 and MT-ND4 and COXFA4 and NDUFA13 and NDUFB8 and NDUFA9 and NDUFB5 and NDUFA11 and NDUFS4 and NDUFB7 and MT-ND2 and NDUFA2 and NDUFA8 and NDUFB2 and NDUFAB1 and MT-ND1 and MT-ND5 and NDUFV2 and NDUFB11)

8. CYOR u10mi (CYOR_u10mi)
   2 H+ [mitochondrion] + 2 Ferricytochrome C [mitochondrion] + Ubiquinol-10 [mitochondrion] -> Ubiquinone-10 [mitochondrion] + 2 Ferrocytochrome C [mitochondrion] + 4 H+ [mitochondrial intermembrane space]
   Genes: (UQCRC1 and UQCRH and MT-CYB and UQCR10 and UQCR11 and UQCRC2 and UQCRFS1 and CYC1 and UQCRQ and UQCRB) or (UQCRC1 and UQCRH and MT-CYB and UQCR10 and UQCR11 and UQCRC2 and CYC1 and UQCRFS1 and UQCRQ and UQCRB)

9. CYOOm3i
   Oxygen [mitochondrion] + 7.92 H+ [mitochondrion] + 4 Ferrocytochrome C [mitochondrion] -> 1.96 H2O [mitochondrion] + 4 Ferricytochrome C [mitochondrion] + 0.02 Superoxide [mitochondrion] + 4 H+ [mitochondrial intermembrane space]
   Genes: COX8A and COX7A2 and COX5B and COX4I1 and COX8C and COX7A2L and COX7C and MT-CO1 and COX7B and COX6A2 and COX6C and MT-CO2 and COX5A and COX6B2 and MT-CO3 and COX7B2 and COX7A1 and COX6B1 and COX4I2 and COX6A1

10. CYOOm2i
   Oxygen [mitochondrion] + 8 H+ [mitochondrion] + 4 Ferrocytochrome C [mitochondrion] -> 2 H2O [mitochondrion] + 4 Ferricytochrome C [mitochondrion] + 4 H+ [mitochondrial intermembrane space]
   Genes: (UQCRC1 and UQCRH and MT-CYB and UQCR11 and UQCR10 and UQCRC2 and CYC1 and UQCRFS1 and UQCRQ and UQCRB and COX6A1 and COX7A2 and COX6B1 and COX7C and COX4I1 and COX7B and COX5B and COX6A2 and COX6C and COX7B2 and COX8A and COX5A and COX8C) or (UQCRC1 and UQCRH and UQCR10 and UQCR11 and MT-CYB and UQCRC2 and UQCRFS1 and CYC1 and UQCRQ and UQCRB and COX6A1 and COX7A2 and COX6B1 and COX7C and COX4I1 and COX7B and COX5B and COX6A2 and COX6C and COX7B2 and COX8A and COX5A and COX8C)